Liao2011 - Genome-scale metabolic reconstruction of Klebsiella pneumoniae (iYL1228) (BioModels BIOMD0000001094): Reactions with no subsystem (part 5 of 9)
Organism: Klebsiella pneumoniae
1314 reactions and 888 genes.

601. Nucleoside triphosphate pyrophosphorylase (dttp) (NTPP7), EC 3.6.1.19, 3.6.1.9
   dTTP + H2O => dTMP + H+ + Diphosphate  (cytoplasm)
   Genes: KPN_02657 or KPN_03125

602. UDP-N-acetylglucosamine 2-epimerase (UAG2E), EC 5.1.3.14
   UDP-N-acetyl-D-glucosamine <=> UDP-N-acetyl-D-mannosamine  (cytoplasm)
   Genes: KPN_04286

603. UDP-N-acetyl-D-mannosamine oxidoreductase (UACMAMO), EC 1.1.1.336
   H2O + 2 NAD+ + UDP-N-acetyl-D-mannosamine => 3 H+ + 2 NADH + UDP-N-acetyl-D-mannosaminouronate  (cytoplasm)
   Genes: KPN_04287

604. thiamin pyrophosphatase (TDP), EC 3.6.1, 3.6.1.-, 3.6.1.15
   H2O + Thiamine diphosphate => H+ + Phosphate + Thiamin monophosphate  (cytoplasm)
   Genes: KPN_01142

605. 4-Hydroxy-L-threonine synthase (4HTHRS), EC 4.2.3, 4.2.3.1
   H2O + O-Phospho-4-hydroxy-L-threonine => 4-Hydroxy-L-threonine + Phosphate  (cytoplasm)
   Genes: KPN_00004

606. Pyridoxine 5'-phosphate synthase (PDX5PS)
   1-deoxy-D-xylulose 5-phosphate + NAD+ + O-Phospho-4-hydroxy-L-threonine => CO2 + 2 H2O + H+ + NADH + Pyridoxine 5'-phosphate + Phosphate  (cytoplasm)
   Genes: (KPN_02889 and KPN_00049) or KPN_01121

607. pyridoxine 5'-phosphate oxidase (anaerboic (PDX5PO2)
   NAD+ + Pyridoxine 5'-phosphate => H+ + NADH + Pyridoxal 5'-phosphate  (cytoplasm)

608. pyridoxine 5'-phosphate oxidase (PDX5POi), EC 1.4.3.5
   O2 + Pyridoxine 5'-phosphate => Hydrogen peroxide + Pyridoxal 5'-phosphate  (cytoplasm)
   Genes: KPN_01976

609. Pyridoxine 5-phosphate phosphatase (PDXPP), EC 3.1.3.74
   H2O + Pyridoxine 5'-phosphate => Phosphate + Pyridoxine  (cytoplasm)

610. pyridoxine kinase (PYDXNK), EC 2.7.1.35
   ATP + Pyridoxine => ADP + H+ + Pyridoxine 5'-phosphate  (cytoplasm)
   Genes: KPN_02766

611. histidinol-phosphatase (HISTP), EC 3.1.3.15
   H2O + L-Histidinol phosphate => L-Histidinol + Phosphate  (cytoplasm)
   Genes: KPN_02478

612. histidinol dehydrogenase (HISTD), EC 1.1.1.23
   H2O + L-Histidinol + 2 NAD+ => 3 H+ + L-Histidine + 2 NADH  (cytoplasm)
   Genes: KPN_02476

613. histidase r (HISDr), EC 4.3.1.3
   L-Histidine <=> Ammonium + Urocanate  (cytoplasm)
   Genes: KPN_00796

614. urocanase (URCN), EC 4.2.1.49
   H2O + Urocanate => 4-Imidazolone-5-propanoate  (cytoplasm)
   Genes: KPN_00795

615. imidazolonepropionase (IZPN), EC 3.5.2, 3.5.2.7
   4-Imidazolone-5-propanoate + H2O => N-Formimidoyl-L-glutamate + H+  (cytoplasm)
   Genes: KPN_00792

616. formimidoylglutamase (FGLU), EC 3.5.3.8
   N-Formimidoyl-L-glutamate + H2O + H+ => Formamide + L-Glutamate  (cytoplasm)
   Genes: KPN_00793

617. formamidase (FORAMD), EC 3.5.1.49
   Formamide + H2O => Formate + Ammonium  (cytoplasm)
   Genes: KPN_01770

618. Histidyl-tRNA synthetase (HISTRS), EC 6.1.1.21
   ATP + L-Histidine + tRNA(His) => AMP + L-Histidyl-tRNA(His) + Diphosphate  (cytoplasm)
   Genes: KPN_02844

619. Malate dehydrogenase (ubiquinone 8 as acceptor) (MDH2)
   L-Malate + Ubiquinone-8 => Oxaloacetate + Ubiquinol-8  (cytoplasm)
   Genes: KPN_02629

620. malic enzyme (NAD) (ME1), EC 1.1.1.38, 1.1.1.39
   L-Malate + NAD+ => CO2 + NADH + Pyruvate  (cytoplasm)
   Genes: KPN_01847

621. malic enzyme (NADP) (ME2), EC 1.1.1.40
   L-Malate + NADP+ => CO2 + NADPH + Pyruvate  (cytoplasm)
   Genes: KPN_02797

622. S-ribosylhomocysteine cleavage enzyme (RHCCE), EC 4.4.1.21
   S-Ribosyl-L-homocysteine => 4,5-dihydroxy-2,3-pentanedione + L-Homocysteine  (cytoplasm)
   Genes: KPN_03018

623. sirohydrochlorin cobaltochelatase (SHCHCC), EC 4.99.1.3
   Co2+ + dihydrosirohydrochlorin => cobalt-precorrin 2 + 3 H+  (cytoplasm)
   Genes: KPN_03190

624. sirohydrochlorin dehydrogenase (NAD) (SHCHD2), EC 1.3.1.76
   dihydrosirohydrochlorin + NAD+ => H+ + NADH + sirohydrochlorin  (cytoplasm)
   Genes: KPN_03754

625. uroporphyrinogen decarboxylase (uroporphyrinogen III) (UPPDC1), EC 4.1.1.37
   4 H+ + Uroporphyrinogen III => 4 CO2 + Coproporphyrinogen III  (cytoplasm)
   Genes: KPN_04379

626. coproporphyrinogen oxidase (O2 required) (CPPPGO), EC 1.3.3.3
   Coproporphyrinogen III + 2 H+ + O2 => 2 CO2 + 2 H2O + Protoporphyrinogen IX  (cytoplasm)
   Genes: KPN_02779

627. Piperideine dehydrogenase (PPRDNDH), EC 1.5.1
   2 H2O + NAD+ + Piperideine => 5-Aminopentanoate + H+ + NADH  (cytoplasm)
   Genes: KPN_03537

628. Isocitrate lyase (ICL), EC 4.1.3.1
   Isocitrate => Glyoxylate + Succinate  (cytoplasm)
   Genes: KPN_04396

629. Citrate lyase (CITL), EC 4.1.3.6
   Citrate => Acetate + Oxaloacetate  (cytoplasm)
   Genes: KPN_00056 and KPN_00037 and KPN_00035 and KPN_00036

630. pyrroline-5-carboxylate reductase (P5CR), EC 1.5.1.2
   1-Pyrroline-5-carboxylate + 2 H+ + NADPH => NADP+ + L-Proline  (cytoplasm)
   Genes: KPN_00329

631. Proline dehydrogenase (PROD2), EC 1.5.-.-, 1.5.99.8
   FAD + L-Proline => 1-Pyrroline-5-carboxylate + FADH2 + H+  (cytoplasm)
   Genes: KPN_01041

632. Prolyl-tRNA synthetase (PROTRS), EC 6.1.1.15
   ATP + L-Proline + tRNA(Pro) => AMP + Diphosphate + L-Prolyl-tRNA(Pro)  (cytoplasm)
   Genes: KPN_00208

633. 5'-nucleotidase (IMP) (NTD11), EC 3.1.3.5, 3.1.3.99
   H2O + IMP => Inosine + Phosphate  (cytoplasm)
   Genes: KPN_03106

634. insosine kinase (INSK), EC 2.7.1.73
   ATP + Inosine => ADP + H+ + IMP  (cytoplasm)
   Genes: KPN_00458

635. anthranilate synthase (ANS), EC 4.1.3.27
   chorismate + L-Glutamine => Anthranilate + L-Glutamate + H+ + Pyruvate  (cytoplasm)
   Genes: KPN_01256 and KPN_01257

636. asparagine synthase (glutamine-hydrolysing) (ASNS1), EC 6.3.5.4
   L-Aspartate + ATP + L-Glutamine + H2O => AMP + L-Asparagine + L-Glutamate + H+ + Diphosphate  (cytoplasm)
   Genes: KPN_00695

637. L-asparaginase (ASNN), EC 3.5.1.1, 3.5.1.38, 3.5.5.4
   L-Asparagine + H2O => L-Aspartate + Ammonium  (cytoplasm)
   Genes: KPN_01203 or KPN_00861

638. argininosuccinate synthase (ARGSS), EC 6.3.4.5
   L-Aspartate + ATP + L-Citrulline => AMP + N(omega)-(L-Arginino)succinate + H+ + Diphosphate  (cytoplasm)
   Genes: KPN_03580 or KPN_04249

639. asparagine synthetase (ASNS2), EC 6.3.1.1, 6.3.5.4
   L-Aspartate + ATP + Ammonium => AMP + L-Asparagine + H+ + Diphosphate  (cytoplasm)
   Genes: KPN_04149

640. Asparaginyl-tRNA synthetase (ASNTRS), EC 6.1.1.22
   L-Asparagine + ATP + tRNA(Asn) => AMP + L-Asparaginyl-tRNA(Asn) + Diphosphate  (cytoplasm)
   Genes: KPN_00961

641. aspartate 1-decarboxylase (ASP1DC), EC 4.1.1.11, 4.1.1.15
   L-Aspartate + H+ => beta-Alanine + CO2  (cytoplasm)
   Genes: KPN_00139

642. aspartate carbamoyltransferase (ASPCT), EC 2.1.3.2
   L-Aspartate + Carbamoyl phosphate => N-Carbamoyl-L-aspartate + H+ + Phosphate  (cytoplasm)
   Genes: KPN_04657 and KPN_04656

643. dihydroorotase (DHORTS), EC 3.5.2.3
   (S)-Dihydroorotate + H2O <=> N-Carbamoyl-L-aspartate + H+  (cytoplasm)
   Genes: KPN_01074

644. aspartate kinase (ASPK), EC 2.7.2.4
   L-Aspartate + ATP <=> 4-Phospho-L-aspartate + ADP  (cytoplasm)
   Genes: KPN_04412 or KPN_00002 or KPN_04234

645. aspartate-semialdehyde dehydrogenase (ASAD), EC 1.2.1.11
   L-Aspartate 4-semialdehyde + NADP+ + Phosphate <=> 4-Phospho-L-aspartate + H+ + NADPH  (cytoplasm)
   Genes: KPN_03799

646. L-aspartate oxidase (ASPO3)
   L-Aspartate + Ubiquinone-8 => H+ + Iminoaspartate + Ubiquinol-8  (cytoplasm)
   Genes: KPN_02899

647. L-aspartate oxidase (ASPO6), EC 1.4.3.16
   L-Aspartate + O2 => Hydrogen peroxide + H+ + Iminoaspartate  (cytoplasm)
   Genes: KPN_02899

648. L-aspartase (ASPT), EC 4.3.1.1
   L-Aspartate => Fumarate + Ammonium  (cytoplasm)
   Genes: KPN_04529

649. Aspartyl-tRNA synthetase (ASPTRS), EC 6.1.1.12, 6.1.1.23
   L-Aspartate + ATP + tRNA(Asp) => AMP + L-Aspartyl-tRNA(Asp) + Diphosphate  (cytoplasm)
   Genes: KPN_02380

650. phosphoribosylaminoimidazolesuccinocarboxamide synthase (PRASCS)
   5-amino-1-(5-phospho-D-ribosyl)imidazole-4-carboxylate + L-Aspartate + ATP <=> (S)-2-[5-Amino-1-(5-phospho-D-ribosyl)imidazole-4-carboxamido]succinate + ADP + H+ + Phosphate  (cytoplasm)
   Genes: KPN_02810

651. carbamoyl-phosphate synthase (glutamine-hydrolysing) (CBPS), EC 6.3.5.5
   2 ATP + L-Glutamine + H2O + Bicarbonate => 2 ADP + Carbamoyl phosphate + L-Glutamate + 2 H+ + Phosphate  (cytoplasm)
   Genes: KPN_00040 or KPN_00041

652. ornithine carbamoyltransferase (OCBT), EC 2.1.3.3
   Carbamoyl phosphate + Ornithine <=> L-Citrulline + H+ + Phosphate  (cytoplasm)
   Genes: KPN_04659

653. CTP synthase (glutamine) (CTPS2), EC 6.3.4.2
   ATP + L-Glutamine + H2O + UTP => ADP + CTP + L-Glutamate + 2 H+ + Phosphate  (cytoplasm)
   Genes: KPN_03124

654. CDP-diacylglycerol synthetase (n-C12:0) (DASYN120), EC 2.7.7.41
   CTP + H+ + 1,2-didodecanoyl-sn-glycerol 3-phosphate => CDP-1,2-didodecanoylglycerol + Diphosphate  (cytoplasm)
   Genes: KPN_00188

655. CDP-Diacylglycerol pyrophostatase (n-C12:0) (CDAPPA120), EC 3.6.1.26
   CDP-1,2-didodecanoylglycerol + H2O => CMP + 2 H+ + 1,2-didodecanoyl-sn-glycerol 3-phosphate  (cytoplasm)
   Genes: KPN_04007

656. Phosphatidate phosphatase (n-C12:0) (PAPA120)
   H2O + 1,2-didodecanoyl-sn-glycerol 3-phosphate => 1,2-Diacyl-sn-glycerol (didodecanoyl, n-C12:0) + Phosphate  (cytoplasm)
   Genes: KPN_01274

657. diacylglycerol kinase (n-C12:0) (DAGK120)
   1,2-Diacyl-sn-glycerol (didodecanoyl, n-C12:0) + ATP => ADP + H+ + 1,2-didodecanoyl-sn-glycerol 3-phosphate  (cytoplasm)
   Genes: KPN_04430

658. Phosphatidylglycerol synthase (n-C12:0) (PGSA120), EC 2.7.8.5
   CDP-1,2-didodecanoylglycerol + Glycerol 3-phosphate => CMP + H+ + Phosphatidylglycerophosphate (didodecanoyl, n-C12:0)  (cytoplasm)
   Genes: KPN_02410

659. phosphatidylglycerol phosphate phosphatase (n-C14:0) (PGPP120), EC 3.1.3.27
   H2O + Phosphatidylglycerophosphate (didodecanoyl, n-C12:0) => Phosphatidylglycerol (didodecanoyl, n-C12:0) + Phosphate  (cytoplasm)
   Genes: KPN_00370 or KPN_01274

660. Lysophospholipase L2 (acyltransferase, 2-acyl-glycerophosphoethanolamine, n-C12:0) (LPLIPAL2ATE120)
   2-Acyl-sn-glycero-3-phosphoethanolamine (n-C12:0) + Phosphatidylglycerol (didodecanoyl, n-C12:0) => acyl phosphatidylglycerol (n-C12:0) + sn-Glycero-3-phosphoethanolamine  (cytoplasm)
   Genes: KPN_04321

661. Glycerophosphodiester phosphodiesterase (Glycerophosphoethanolamine) (GPDDA2), EC 3.1.4.2, 3.1.4.46
   sn-Glycero-3-phosphoethanolamine + H2O => Ethanolamine + Glycerol 3-phosphate + H+  (cytoplasm)
   Genes: KPN_03809

662. Ethanolamine ammonia-lyase (ETHAAL), EC 4.3.1.7
   Ethanolamine => Acetaldehyde + Ammonium  (cytoplasm)
   Genes: KPN_02783 and KPN_02784

663. glycerol-3-phosphate acyltransferase (C12:0) (G3PAT120), EC 2.3.1.15
   Dodecanoyl-ACP (n-C12:0ACP) + Glycerol 3-phosphate => 1-dodecanoyl-sn-glycerol 3-phosphate + acyl carrier protein  (cytoplasm)
   Genes: KPN_04429

664. glycerol-3-phosphate acyltransferase (C14:0) (G3PAT140), EC 2.3.1.15
   Glycerol 3-phosphate + Myristoyl-ACP (n-C14:0ACP) => 1-tetradecanoyl-sn-glycerol 3-phosphate + acyl carrier protein  (cytoplasm)
   Genes: KPN_04429

665. glycerol-3-phosphate acyltransferase (C14:1) (G3PAT141), EC 2.3.1.15
   Glycerol 3-phosphate + cis-tetradec-7-enoyl-[acyl-carrier protein] (n-C14:1) => 1-tetradec-7-enoyl-sn-glycerol 3-phosphate + acyl carrier protein  (cytoplasm)
   Genes: KPN_04429

666. 1-tetradec-7-enoyl-sn-glycerol 3-phosphate O-acyltransferase (n-C14:1) (AGPAT141), EC 2.3.1.51
   1-tetradec-7-enoyl-sn-glycerol 3-phosphate + cis-tetradec-7-enoyl-[acyl-carrier protein] (n-C14:1) => acyl carrier protein + 1,2-ditetradec-7-enoyl-sn-glycerol 3-phosphate  (cytoplasm)
   Genes: KPN_03436

667. CDP-diacylglycerol synthetase (n-C14:1) (DASYN141), EC 2.7.7.41
   CTP + H+ + 1,2-ditetradec-7-enoyl-sn-glycerol 3-phosphate => CDP-1,2-ditetradec-7-enoylglycerol + Diphosphate  (cytoplasm)
   Genes: KPN_00188

668. CDP-Diacylglycerol pyrophostatase (n-C14:1) (CDAPPA141), EC 3.6.1.26
   CDP-1,2-ditetradec-7-enoylglycerol + H2O => CMP + 2 H+ + 1,2-ditetradec-7-enoyl-sn-glycerol 3-phosphate  (cytoplasm)
   Genes: KPN_04007

669. Phosphatidate phosphatase (n-C14:1) (PAPA141)
   H2O + 1,2-ditetradec-7-enoyl-sn-glycerol 3-phosphate => 1,2-Diacyl-sn-glycerol (ditetradec-7-enoyl, n-C14:1) + Phosphate  (cytoplasm)
   Genes: KPN_01274

670. diacylglycerol kinase (n-C14:1) (DAGK141)
   1,2-Diacyl-sn-glycerol (ditetradec-7-enoyl, n-C14:1) + ATP => ADP + H+ + 1,2-ditetradec-7-enoyl-sn-glycerol 3-phosphate  (cytoplasm)
   Genes: KPN_04430

671. Phosphatidylglycerol synthase (n-C14:1) (PGSA141)
   CDP-1,2-ditetradec-7-enoylglycerol + Glycerol 3-phosphate => CMP + H+ + Phosphatidylglycerophosphate (ditetradec-7-enoyl, n-C14:1)  (cytoplasm)
   Genes: KPN_02410

672. phosphatidylglycerol phosphate phosphatase (n-C14:1) (PGPP141)
   H2O + Phosphatidylglycerophosphate (ditetradec-7-enoyl, n-C14:1) => Phosphatidylglycerol (ditetradec-7-enoyl, n-C14:1) + Phosphate  (cytoplasm)
   Genes: KPN_00370 or KPN_01274

673. Lysophospholipase L2 (acyltransferase, 2-acyl-glycerophosphoethanolamine, n-C14:1) (LPLIPAL2ATE141)
   2-Acyl-sn-glycero-3-phosphoethanolamine (n-C14:1) + Phosphatidylglycerol (ditetradec-7-enoyl, n-C14:1) => acyl phosphatidylglycerol (n-C14:1) + sn-Glycero-3-phosphoethanolamine  (cytoplasm)
   Genes: KPN_04321

674. Lysophospholipase L2 (acyltransferase, 2-acyl-glycerophosphoglycerol, n-C14:1) (LPLIPAL2ATG141)
   2-Acyl-sn-glycero-3-phosphoglycerol (n-C14:1) + Phosphatidylglycerol (ditetradec-7-enoyl, n-C14:1) => acyl phosphatidylglycerol (n-C14:1) + Glycerophosphoglycerol  (cytoplasm)
   Genes: KPN_04321

675. Glycerophosphodiester phosphodiesterase (Glycerophosphoglycerol) (GPDDA4), EC 3.1.4.46
   Glycerophosphoglycerol + H2O => Glycerol 3-phosphate + Glycerol + H+  (cytoplasm)
   Genes: KPN_03809

676. glycerol-3-phosphate acyltransferase (C16:0) (G3PAT160), EC 2.3.1.15
   Glycerol 3-phosphate + Palmitoyl-ACP (n-C16:0ACP) => 1-hexadecanoyl-sn-glycerol 3-phosphate + acyl carrier protein  (cytoplasm)
   Genes: KPN_04429

677. glycerol-3-phosphate acyltransferase (C16:1) (G3PAT161), EC 2.3.1.15
   Glycerol 3-phosphate + cis-hexadec-9-enoyl-[acyl-carrier protein] (n-C16:1) => 1-hexadec-9-enoyl-sn-glycerol 3-phosphate + acyl carrier protein  (cytoplasm)
   Genes: KPN_04429

678. glycerol-3-phosphate dehydrogenase (ubiquinone-8) (G3PD5)
   Glycerol 3-phosphate + Ubiquinone-8 => Dihydroxyacetone phosphate + Ubiquinol-8  (cytoplasm)
   Genes: KPN_03792 or (KPN_02648 and KPN_02647 and KPN_02649)

679. glycerol-3-phosphatase (G3PT), EC 3.1.3.2, 3.1.3.21
   Glycerol 3-phosphate + H2O => Glycerol + Phosphate  (cytoplasm)
   Genes: KPN_00856

680. alcohol dehydrogenase (glycerol) (ALCD19), EC 1.1.1.21, 1.1.1.72
   D-Glyceraldehyde + H+ + NADH <=> Glycerol + NAD+  (cytoplasm)
   Genes: KPN_01952

681. Glycerol dehydratase (GLYCDH), EC 4.2.1.30
   Glycerol => 3-Hydroxypropanal + H2O  (cytoplasm)
   Genes: (KPN_03487 and KPN_03488 and KPN_03489) or (KPN_03206 and KPN_03205 and KPN_03207)

682. 1,3-propanediol dehydrogenase (13PPDH), EC 1.1.1.202
   3-Hydroxypropanal + H+ + NADH => 1,3-Propanediol + NAD+  (cytoplasm)
   Genes: KPN_03491

683. Glycerol dehydrogenase (GLYCDx), EC 1.1.1.6
   Glycerol + NAD+ => Dihydroxyacetone + H+ + NADH  (cytoplasm)
   Genes: KPN_03494 or KPN_04241

684. glycerol kinase (GLYK), EC 2.7.1.30
   ATP + Glycerol => ADP + Glycerol 3-phosphate + H+  (cytoplasm)
   Genes: KPN_04011

685. Phosphatidylglycerol synthase (n-C14:0) (PGSA140)
   CDP-1,2-ditetradecanoylglycerol + Glycerol 3-phosphate => CMP + H+ + Phosphatidylglycerophosphate (ditetradecanoyl, n-C14:0)  (cytoplasm)
   Genes: KPN_02410

686. phosphatidylglycerol phosphate phosphatase (n-C14:0) (PGPP140)
   H2O + Phosphatidylglycerophosphate (ditetradecanoyl, n-C14:0) => Phosphatidylglycerol (ditetradecanoyl, n-C14:0) + Phosphate  (cytoplasm)
   Genes: KPN_00370 or KPN_01274

687. Lysophospholipase L2 (acyltransferase, 2-acyl-glycerophosphoethanolamine, n-C14:0) (LPLIPAL2ATE140)
   2-Acyl-sn-glycero-3-phosphoethanolamine (n-C14:0) + Phosphatidylglycerol (ditetradecanoyl, n-C14:0) => acyl phosphatidylglycerol (n-C14:0) + sn-Glycero-3-phosphoethanolamine  (cytoplasm)
   Genes: KPN_04321

688. Lysophospholipase L2 (acyltransferase, 2-acyl-glycerophosphoglycerol, n-C14:0) (LPLIPAL2ATG140)
   2-Acyl-sn-glycero-3-phosphoglycerol (n-C14:0) + Phosphatidylglycerol (ditetradecanoyl, n-C14:0) => acyl phosphatidylglycerol (n-C14:0) + Glycerophosphoglycerol  (cytoplasm)
   Genes: KPN_04321

689. Phosphatidylglycerol synthase (n-C16:0) (PGSA160), EC 2.7.8.5
   CDP-1,2-dihexadecanoylglycerol + Glycerol 3-phosphate => CMP + H+ + Phosphatidylglycerophosphate (dihexadecanoyl, n-C16:0)  (cytoplasm)
   Genes: KPN_02410

690. phosphatidylglycerol phosphate phosphatase (n-C16:0) (PGPP160), EC 3.1.3.27
   H2O + Phosphatidylglycerophosphate (dihexadecanoyl, n-C16:0) => Phosphatidylglycerol (dihexadecanoyl, n-C16:0) + Phosphate  (cytoplasm)
   Genes: KPN_01274 or KPN_00370

691. Lysophospholipase L2 (acyltransferase, 2-acyl-glycerophosphoethanolamine, n-C16:0) (LPLIPAL2ATE160)
   2-Acyl-sn-glycero-3-phosphoethanolamine (n-C16:0) + Phosphatidylglycerol (dihexadecanoyl, n-C16:0) => acyl phosphatidylglycerol (n-C16:0) + sn-Glycero-3-phosphoethanolamine  (cytoplasm)
   Genes: KPN_04321

692. Lysophospholipase L2 (acyltransferase, 2-acyl-glycerophosphoglycerol, n-C16:0) (LPLIPAL2ATG160)
   2-Acyl-sn-glycero-3-phosphoglycerol (n-C16:0) + Phosphatidylglycerol (dihexadecanoyl, n-C16:0) => acyl phosphatidylglycerol (n-C16:0) + Glycerophosphoglycerol  (cytoplasm)
   Genes: KPN_04321

693. Phosphatidylglycerol synthase (n-C16:1) (PGSA161), EC 2.7.8.5
   CDP-1,2-dihexadec-9-enoylglycerol + Glycerol 3-phosphate => CMP + H+ + Phosphatidylglycerophosphate (dihexadec-9-enoyl, n-C16:1)  (cytoplasm)
   Genes: KPN_02410

694. phosphatidylglycerol phosphate phosphatase (n-C16:1) (PGPP161), EC 3.1.3.27
   H2O + Phosphatidylglycerophosphate (dihexadec-9-enoyl, n-C16:1) => Phosphatidylglycerol (dihexadec-9-enoyl, n-C16:1) + Phosphate  (cytoplasm)
   Genes: KPN_01274 or KPN_00370

695. Lysophospholipase L2 (acyltransferase, 2-acyl-glycerophosphoethanolamine, n-C16:1) (LPLIPAL2ATE161)
   2-Acyl-sn-glycero-3-phosphoethanolamine (n-C16:1) + Phosphatidylglycerol (dihexadec-9-enoyl, n-C16:1) => acyl phosphatidylglycerol (n-C16:1) + sn-Glycero-3-phosphoethanolamine  (cytoplasm)
   Genes: KPN_04321

696. Lysophospholipase L2 (acyltransferase, 2-acyl-glycerophosphoglycerol, n-C16:1) (LPLIPAL2ATG161)
   2-Acyl-sn-glycero-3-phosphoglycerol (n-C16:1) + Phosphatidylglycerol (dihexadec-9-enoyl, n-C16:1) => acyl phosphatidylglycerol (n-C16:1) + Glycerophosphoglycerol  (cytoplasm)
   Genes: KPN_04321

697. Phosphatidylglycerol synthase (n-C18:0) (PGSA180), EC 2.7.8.5
   CDP-1,2-dioctadecanoylglycerol + Glycerol 3-phosphate => CMP + H+ + Phosphatidylglycerophosphate (dioctadecanoyl, n-C18:0)  (cytoplasm)
   Genes: KPN_02410

698. phosphatidylglycerol phosphate phosphatase (n-C18:0) (PGPP180), EC 3.1.3.27
   H2O + Phosphatidylglycerophosphate (dioctadecanoyl, n-C18:0) => Phosphatidylglycerol (dioctadecanoyl, n-C18:0) + Phosphate  (cytoplasm)
   Genes: KPN_00370 or KPN_01274

699. Lysophospholipase L2 (acyltransferase, 2-acyl-glycerophosphoethanolamine, n-C18:0) (LPLIPAL2ATE180)
   2-Acyl-sn-glycero-3-phosphoethanolamine (n-C18:0) + Phosphatidylglycerol (dioctadecanoyl, n-C18:0) => acyl phosphatidylglycerol (n-C18:0) + sn-Glycero-3-phosphoethanolamine  (cytoplasm)
   Genes: KPN_04321

700. Lysophospholipase L2 (acyltransferase, 2-acyl-glycerophosphoglycerol, n-C18:0) (LPLIPAL2ATG180)
   2-Acyl-sn-glycero-3-phosphoglycerol (n-C18:0) + Phosphatidylglycerol (dioctadecanoyl, n-C18:0) => acyl phosphatidylglycerol (n-C18:0) + Glycerophosphoglycerol  (cytoplasm)
   Genes: KPN_04321

701. Phosphatidylglycerol synthase (n-C18:1) (PGSA181), EC 2.7.8.5
   CDP-1,2-dioctadec-11-enoylglycerol + Glycerol 3-phosphate => CMP + H+ + Phosphatidylglycerophosphate (dioctadec-11-enoyl, n-C18:1)  (cytoplasm)
   Genes: KPN_02410

702. phosphatidylglycerol phosphate phosphatase (n-C18:1) (PGPP181), EC 3.1.3.27
   H2O + Phosphatidylglycerophosphate (dioctadec-11-enoyl, n-C18:1) => Phosphatidylglycerol (dioctadec-11-enoyl, n-C18:1) + Phosphate  (cytoplasm)
   Genes: KPN_01274 or KPN_00370

703. Lysophospholipase L2 (acyltransferase, 2-acyl-glycerophosphoethanolamine, n-C18:1) (LPLIPAL2ATE181)
   2-Acyl-sn-glycero-3-phosphoethanolamine (n-C18:1) + Phosphatidylglycerol (dioctadec-11-enoyl, n-C18:1) => acyl phosphatidylglycerol (n-C18:1) + sn-Glycero-3-phosphoethanolamine  (cytoplasm)
   Genes: KPN_04321

704. Lysophospholipase L2 (acyltransferase, 2-acyl-glycerophosphoglycerol, n-C18:1) (LPLIPAL2ATG181)
   2-Acyl-sn-glycero-3-phosphoglycerol (n-C18:1) + Phosphatidylglycerol (dioctadec-11-enoyl, n-C18:1) => acyl phosphatidylglycerol (n-C18:1) + Glycerophosphoglycerol  (cytoplasm)
   Genes: KPN_04321

705. Lysophospholipase L2 (acyltransferase, 2-acyl-glycerophosphoglycerol, n-C12:0) (LPLIPAL2ATG120)
   2-Acyl-sn-glycero-3-phosphoglycerol (n-C12:0) + Phosphatidylglycerol (didodecanoyl, n-C12:0) => acyl phosphatidylglycerol (n-C12:0) + Glycerophosphoglycerol  (cytoplasm)
   Genes: KPN_04321

706. CDP-diacylglycerol synthetase (n-C14:0) (DASYN140), EC 2.7.7.41
   CTP + H+ + 1,2-ditetradecanoyl-sn-glycerol 3-phosphate => CDP-1,2-ditetradecanoylglycerol + Diphosphate  (cytoplasm)
   Genes: KPN_00188

707. CDP-Diacylglycerol pyrophostatase (n-C14:0) (CDAPPA140), EC 3.6.1.26
   CDP-1,2-ditetradecanoylglycerol + H2O => CMP + 2 H+ + 1,2-ditetradecanoyl-sn-glycerol 3-phosphate  (cytoplasm)
   Genes: KPN_04007

708. Phosphatidate phosphatase (n-C14:0) (PAPA140)
   H2O + 1,2-ditetradecanoyl-sn-glycerol 3-phosphate => 1,2-Diacyl-sn-glycerol (ditetradecanoyl, n-C14:0) + Phosphate  (cytoplasm)
   Genes: KPN_01274

709. diacylglycerol kinase (n-C14:0) (DAGK140)
   1,2-Diacyl-sn-glycerol (ditetradecanoyl, n-C14:0) + ATP => ADP + H+ + 1,2-ditetradecanoyl-sn-glycerol 3-phosphate  (cytoplasm)
   Genes: KPN_04430

710. CDP-diacylglycerol synthetase (n-C16:0) (DASYN160), EC 2.7.7.41
   CTP + H+ + 1,2-dihexadecanoyl-sn-glycerol 3-phosphate => CDP-1,2-dihexadecanoylglycerol + Diphosphate  (cytoplasm)
   Genes: KPN_00188

711. CDP-Diacylglycerol pyrophostatase (n-C16:0) (CDAPPA160), EC 3.6.1.26
   CDP-1,2-dihexadecanoylglycerol + H2O => CMP + 2 H+ + 1,2-dihexadecanoyl-sn-glycerol 3-phosphate  (cytoplasm)
   Genes: KPN_04007

712. Phosphatidate phosphatase (n-C16:0) (PAPA160), EC 3.1.3.4
   H2O + 1,2-dihexadecanoyl-sn-glycerol 3-phosphate => 1,2-Diacyl-sn-glycerol (dihexadecanoyl, n-C16:0) + Phosphate  (cytoplasm)
   Genes: KPN_01274

713. diacylglycerol kinase (n-C16:0) (DAGK160), EC 2.7.1.107
   1,2-Diacyl-sn-glycerol (dihexadecanoyl, n-C16:0) + ATP => ADP + H+ + 1,2-dihexadecanoyl-sn-glycerol 3-phosphate  (cytoplasm)
   Genes: KPN_04430

714. CDP-diacylglycerol synthetase (n-C16:1) (DASYN161), EC 2.7.7.41
   CTP + H+ + 1,2-dihexadec-9-enoyl-sn-glycerol 3-phosphate => CDP-1,2-dihexadec-9-enoylglycerol + Diphosphate  (cytoplasm)
   Genes: KPN_00188

715. CDP-Diacylglycerol pyrophostatase (n-C16:1) (CDAPPA161), EC 3.6.1.26
   CDP-1,2-dihexadec-9-enoylglycerol + H2O => CMP + 2 H+ + 1,2-dihexadec-9-enoyl-sn-glycerol 3-phosphate  (cytoplasm)
   Genes: KPN_04007

716. Phosphatidate phosphatase (n-C16:1) (PAPA161)
   H2O + 1,2-dihexadec-9-enoyl-sn-glycerol 3-phosphate => 1,2-Diacyl-sn-glycerol (dihexadec-9-enoyl, n-C16:1) + Phosphate  (cytoplasm)
   Genes: KPN_01274

717. diacylglycerol kinase (n-C16:1) (DAGK161)
   1,2-Diacyl-sn-glycerol (dihexadec-9-enoyl, n-C16:1) + ATP => ADP + H+ + 1,2-dihexadec-9-enoyl-sn-glycerol 3-phosphate  (cytoplasm)
   Genes: KPN_04430

718. CDP-diacylglycerol synthetase (n-C18:0) (DASYN180), EC 2.7.7.41
   CTP + H+ + 1,2-dioctadecanoyl-sn-glycerol 3-phosphate => CDP-1,2-dioctadecanoylglycerol + Diphosphate  (cytoplasm)
   Genes: KPN_00188

719. CDP-Diacylglycerol pyrophostatase (n-C18:0) (CDAPPA180), EC 3.6.1.26
   CDP-1,2-dioctadecanoylglycerol + H2O => CMP + 2 H+ + 1,2-dioctadecanoyl-sn-glycerol 3-phosphate  (cytoplasm)
   Genes: KPN_04007

720. Phosphatidate phosphatase (n-C18:0) (PAPA180)
   H2O + 1,2-dioctadecanoyl-sn-glycerol 3-phosphate => 1,2-Diacyl-sn-glycerol (dioctadecanoyl, n-C18:0) + Phosphate  (cytoplasm)
   Genes: KPN_01274

721. diacylglycerol kinase (n-C18:0) (DAGK180)
   1,2-Diacyl-sn-glycerol (dioctadecanoyl, n-C18:0) + ATP => ADP + H+ + 1,2-dioctadecanoyl-sn-glycerol 3-phosphate  (cytoplasm)
   Genes: KPN_04430

722. CDP-diacylglycerol synthetase (n-C18:1) (DASYN181), EC 2.7.7.41
   CTP + H+ + 1,2-dioctadec-11-enoyl-sn-glycerol 3-phosphate => CDP-1,2-dioctadec-11-enoylglycerol + Diphosphate  (cytoplasm)
   Genes: KPN_00188

723. CDP-Diacylglycerol pyrophostatase (n-C18:1) (CDAPPA181), EC 3.6.1.26
   CDP-1,2-dioctadec-11-enoylglycerol + H2O => CMP + 2 H+ + 1,2-dioctadec-11-enoyl-sn-glycerol 3-phosphate  (cytoplasm)
   Genes: KPN_04007

724. Phosphatidate phosphatase (n-C18:1) (PAPA181)
   H2O + 1,2-dioctadec-11-enoyl-sn-glycerol 3-phosphate => 1,2-Diacyl-sn-glycerol (dioctadec-11-enoyl, n-C18:1) + Phosphate  (cytoplasm)
   Genes: KPN_01274

725. diacylglycerol kinase (n-C18:1) (DAGK181)
   1,2-Diacyl-sn-glycerol (dioctadec-11-enoyl, n-C18:1) + ATP => ADP + H+ + 1,2-dioctadec-11-enoyl-sn-glycerol 3-phosphate  (cytoplasm)
   Genes: KPN_04430

726. nucleoside-diphosphate kinase (ATP:CDP) (NDPK3), EC 2.7.4.6
   ATP + CDP <=> ADP + CTP  (cytoplasm)
   Genes: KPN_02848 or KPN_00456

727. nucleoside-triphosphatase (CTP) (NTP5), EC 3.6.1.15, 3.6.1.5
   CTP + H2O => CDP + H+ + Phosphate  (cytoplasm)
   Genes: KPN_04558

728. cytidylate kinase (CMP) (CYTK1), EC 2.7.4.14, 2.7.4.25
   ATP + CMP <=> ADP + CDP  (cytoplasm)
   Genes: KPN_00937

729. ribonucleoside-diphosphate reductase (CDP) (RNDR3), EC 1.17.4.1
   CDP + Reduced thioredoxin => dCDP + H2O + Oxidized thioredoxin  (cytoplasm)
   Genes: (KPN_02642 and KPN_02643 and KPN_02905) or (KPN_02642 and KPN_04282 and KPN_02643)

730. cytidylate kinase (dCMP) (CYTK2), EC 2.7.4.13, 2.7.4.14, 2.7.4.25
   ATP + dCMP <=> ADP + dCDP  (cytoplasm)
   Genes: KPN_00937

731. nucleoside-diphosphate kinase (ATP:dCDP) (NDPK7), EC 2.7.4.6
   ATP + dCDP <=> ADP + dCTP  (cytoplasm)
   Genes: KPN_02848 or KPN_00456

732. dCTP deaminase (DCTPD), EC 3.5.4.13
   dCTP + H2O + H+ => dUTP + Ammonium  (cytoplasm)
   Genes: KPN_02518

733. dUTP diphosphatase (DUTPDP), EC 3.6.1.-, 3.6.1.23, 3.6.1.9
   dUTP + H2O => dUMP + H+ + Diphosphate  (cytoplasm)
   Genes: KPN_02657 or KPN_03980

734. 5'-nucleotidase (dUMP) (NTD1), EC 3.1.3.5, 3.1.3.89
   dUMP + H2O => Deoxyuridine + Phosphate  (cytoplasm)
   Genes: KPN_02681 or KPN_03106 or KPN_04830

735. deoxyuridine kinase (ATP:Deoxyuridine) (DURIK1), EC 2.7.1.145, 2.7.1.21
   ATP + Deoxyuridine => ADP + dUMP + H+  (cytoplasm)
   Genes: KPN_02200

736. uridylate kinase (dUMP) (URIDK2r), EC 2.7.4.13, 2.7.4.4, 2.7.4.9
   ATP + dUMP <=> ADP + dUDP  (cytoplasm)
   Genes: KPN_00184

737. nucleoside-diphosphate kinase (ATP:dUDP) (NDPK6), EC 2.7.4.6
   ATP + dUDP <=> ADP + dUTP  (cytoplasm)
   Genes: KPN_00456 or KPN_02848

738. Nucleoside triphosphate pyrophosphorylase (dctp) (NTPP3), EC 3.6.1.12, 3.6.1.65, 3.6.1.9
   dCTP + H2O => dCMP + H+ + Diphosphate  (cytoplasm)
   Genes: KPN_03125 or KPN_01211 or KPN_02657

739. 5'-nucleotidase (dCMP) (NTD3), EC 3.1.3.5, 3.1.3.89
   dCMP + H2O => Deoxycytidine + Phosphate  (cytoplasm)
   Genes: KPN_03106 or KPN_02681

740. deoxycytidine deaminase (DCYTD), EC 3.5.4.5
   Deoxycytidine + H2O + H+ => Deoxyuridine + Ammonium  (cytoplasm)
   Genes: KPN_02584

741. thioredoxin reductase (NADPH) (TRDR), EC 1.6.4.5, 1.8.1.9
   H+ + NADPH + Oxidized thioredoxin => NADP+ + Reduced thioredoxin  (cytoplasm)
   Genes: (KPN_00920 and KPN_04282) or KPN_02905

742. DsbD reductase (DSBDR)
   fused thiol:disulfide interchange protein (oxidized) + Reduced thioredoxin => fused thiol:disulfide interchange protein (reduced) + Oxidized thioredoxin  (cytoplasm)
   Genes: (KPN_04526 and KPN_04282) or (KPN_04526 and KPN_02905)

743. L-methionine-S-oxide reductase (METSOXR1), EC 1.8.4.13, 1.8.4.14
   L-Methionine Sulfoxide + Reduced thioredoxin => H2O + L-Methionine + Oxidized thioredoxin  (cytoplasm)
   Genes: (KPN_04615 and KPN_04282) or (KPN_04615 and KPN_02905)

744. L-methionine-R-sulfoxide reductase (METSOXR2), EC 1.8.4.14
   L-methionine-R-sulfoxide + Reduced thioredoxin => H2O + L-Methionine + Oxidized thioredoxin  (cytoplasm)
   Genes: (KPN_01198 and KPN_02905) or (KPN_01198 and KPN_04282)